One subsystem of Path2Models BMID000000142041, a genome-scale metabolic model of Streptococcus pneumoniae (strain AP200): 10 reactions and 12 genes.
The model assigns no subsystems; reactions are grouped by the KEGG pathway of their KEGG reaction, so a group may be only a fragment of its pathway. Arrows are two-way because the pipeline did not curate directions.

1. D-Ribulose-5-phosphate 3-epimerase, EC 5.1.3.1
   D-xylulose 5-phosphate(2-) <-> D-ribulose 5-phosphate(2-)  (intracellular)
   Genes: SPAP_1993 or MetaCyc_GHDB_1990_MONOMER

2. D-Ribitol-5-phosphate:NAD+ 2-oxidoreductase, EC 1.1.1.137
   H(+) + NADH(2-) + D-ribulose 5-phosphate(2-) <-> D-ribitol 5-phosphate(2-) + NAD(+)  (intracellular)
   Genes: SPAP_1295

3. D-Ribitol-5-phosphate:NADP+ 2-oxidoreductase, EC 1.1.1.137
   H(+) + D-ribulose 5-phosphate(2-) + NADPH <-> D-ribitol 5-phosphate(2-) + NADP(+)  (intracellular)
   Genes: SPAP_1295

4. UDP-glucose:NAD+ 6-oxidoreductase, EC 1.1.1.22
   H2O + UDP-D-glucose(2-) + 2 NAD(+) <-> 3 H(+) + 2 NADH(2-) + UDP-alpha-D-glucuronate(3-)  (intracellular)
   Genes: SPAP_0204 or MetaCyc_GHDB_203_MONOMER

5. 3-dehydro-L-gulonate-6-phosphate carboxy-lyase, EC 4.1.1.85
   H(+) + 3-dehydro-L-gulonate 6-phosphate <-> L-xylulose 5-phosphate(2-) + CO(2)  (intracellular)
   Genes: SPAP_2061

6. L-ribulose-5-phosphate 3-epimerase, EC 5.-.-.-, 5.1.3.1, 5.1.3.22
   L-xylulose 5-phosphate(2-) <-> L-ribulose 5-phosphate(2-)  (intracellular)
   Genes: SPAP_2060 or MetaCyc_GHDB_2058_MONOMER

7. L-ribulose-5-phosphate 4-epimerase, EC 5.1.3.4
   D-xylulose 5-phosphate(2-) <-> L-ribulose 5-phosphate(2-)  (intracellular)
   Genes: SPAP_2059

8. UTP:alpha-D-glucose-1-phosphate uridylyltransferase, EC 2.7.7.9
   H(+) + diphosphate(3-) + UDP-D-glucose(2-) <-> H(+) + UTP (3-) + alpha-D-glucose 1-phosphate(2-)  (intracellular)
   Genes: SPAP_2138 or MetaCyc_GHDB_2134_MONOMER

9. ATP:L-xylulose 1-phosphotransferase, EC 2.7.1.5
   ATP + L-Xylulose <-> ADP + L-Xylulose 1-phosphate  (intracellular)
   Genes: SPAP_2216

10. D-mannonate hydro-lyase, EC 4.2.1.8
   H2O + 2-dehydro-3-deoxy-D-gluconate <-> D-mannonate  (intracellular)

Subsystem: Pentose and glucuronate interconversions